# Bacterial chemotaxis - Bacillus cereus E33L
KEGG pathway bcz02030
Organism: Bacillus cereus E33L (Prokaryotes > Bacteria > Bacilli > Bacillus)
The steps and any description are KEGG's general ones. This genome's genes are matched to them by orthology.
Class: Cellular Processes > Cell motility

Chemotaxis is the process by which cells sense chemical gradients in their environment and then move towards more favorable conditions. In chemotaxis, events at the receptors control autophosphorylation of the CheA histidine kinase, and the phosphohistidine is the substrate for the response regulator CheY, which catalyzes the transfer of the phosphoryl group to a conserved aspartate. The resulting CheY-P can interact with the switch mechanism in the motor. This interaction causes a change in behavior, such as in direction or speed of rotation of flagella.

Interactions and regulation (reference wiring, genes placed by orthology):
* cheA/BCE33L0900 [cheA] activates cheY and cheV by phosphorylation.
* cheY acts indirectly on the complex of cheC/fliN + fliM + fliG.
* The complex of cheC/fliN + fliM + fliG acts indirectly on the complex of motA + motB.
* cheR activates and inhibits mcpA group (mcpA, cheW, mcpC, mcpB, tlpA, mcp, BCE33L3093 [mcp]) by methylation.
* mcpA group activates cheA/BCE33L0900 [cheA].
* cheC/fliN inhibits cheY by dephosphorylation.
* D-Ribose activates rbsB.

Genes:
* mcpA (BCE33L0341): methyl-accepting chemotaxis protein [K03406]
* mcpA (BCE33L0342): methyl-accepting chemotaxis protein [K03406]
* cheW (BCE33L0352): methyl-accepting chemotaxis protein [K03406]
* cheW (BCE33L0469): methyl-accepting chemotaxis protein [K03406]
* mcpA (BCE33L0488): methyl-accepting chemotaxis protein [K03406]
* mcpC (BCE33L0595): methyl-accepting chemotaxis protein [K03406]
* mcpA (BCE33L1024): methyl-accepting chemotaxis protein [K03406]
* mcpA (BCE33L1821): methyl-accepting chemotaxis protein [K03406]
* mcpB (BCE33L2273): methyl-accepting chemotaxis protein [K03406]
* BCE33L3093: methyl-accepting chemotaxis protein [K03406]
* mcpA (BCE33L4739): methyl-accepting chemotaxis protein [K03406]
* mcpB (BCE33L4768): methyl-accepting chemotaxis protein [K03406]
* tlpA (BCE33L4769): methyl-accepting chemotaxis protein [K03406]
* mcpA (BCE33L4800): methyl-accepting chemotaxis protein [K03406]
* mcpB (pE33L466_0016): methyl-accepting chemotaxis protein [K03406]
* mcp (pE33L466_0379): methyl-accepting chemotaxis protein [K03406]
* rbsB (BCE33L0579): ribose ABC transporter, ribose-binding protein [K10439]
* BCE33L0900: sensor histidine kinase [K03407; EC 2.7.13.3]
* cheA (BCE33L1507): chemotaxis protein [K03407; EC 2.7.13.3]
* cheY (BCE33L1506): chemotaxis protein [K03413]
* cheV (BCE33L1533): chemotaxis protein [K03415]
* cheR (BCE33L0899): chemotaxis protein methyltransferase [K00575; EC 2.1.1.80]
* cheR (BCE33L1511): chemotaxis protein methyltransferase [K00575; EC 2.1.1.80]
* fliG (BCE33L1524): flagellar motor switch protein G [K02410]
* fliM (BCE33L1539): flagellar motor switch protein M [K02416]
* cheC (BCE33L1508): chemotaxis protein [K02417]
* fliN (BCE33L1538): flagellar motor switch protein N [K02417]
* fliN (BCE33L1540): flagellar motor switch protein N [K02417]
* motA (BCE33L1504): chemotaxis protein [K02556]
* motA (BCE33L4260): chemotaxis motA protein (motility protein A) [K02556]
* motB (BCE33L1505): chemotaxis motB protein, OmpA family [K02557]
* motB (BCE33L4259): chemotaxis motB protein (Motility protein B) [K02557]
